# De Novo Triacylglycerol Biosynthesis TG(a-25:0/13:0/i-19:0) (SMP0106998, PW108039)

Organism: Rattus norvegicus
Category: Metabolic

## Reactions and transport
1. NADH + Dihydroxyacetone phosphate + Hydrogen Ion => NAD + Glycerol 3-phosphate; enzyme: Glycerol-3-phosphate dehydrogenase [NAD(+)], cytoplasmic (Gpd1l)
2. Anteisopentacosanoyl-CoA + Glycerol 3-phosphate => Coenzyme A + LPA(a-25:0/0:0); enzyme: Glycerol-3-phosphate acyltransferase 2, mitochondrial (Gpat2)
3. Transport: LPA(a-25:0/0:0) [Mitochondrial Outer Membrane] => LPA(a-25:0/0:0) [Endoplasmic Reticulum Membrane]
4. LPA(a-25:0/0:0) + Tridecanoyl-CoA => Coenzyme A + PA(a-25:0/13:0); enzyme: 1-acylglycerol-3-phosphate O-acyltransferase 1
5. PA(a-25:0/13:0) + Water => DG(a-25:0/13:0/0:0) + Phosphate; enzyme: Lipin 2
6. Isononadecanoyl-CoA + DG(a-25:0/13:0/0:0) => Coenzyme A + TG(a-25:0/13:0/i-19:0); enzyme: Diacylglycerol O-acyltransferase (Dgat1)

## Linked pathways
Glycolysis via Dihydroxyacetone phosphate

## Proteins
Glycerol-3-phosphate dehydrogenase [NAD(+)] (Gpd1l, D3ZAP9); Glycerol-3-phosphate acyltransferase 2, mitochondrial (Gpat2, D3ZI76); 1-acylglycerol-3-phosphate O-acyltransferase 1; Lipin 2; Diacylglycerol O-acyltransferase 1 (Dgat1, Q9ERM3)

## Metabolites
Anteisopentacosanoyl-CoA; Coenzyme A; DG(a-25:0/13:0/0:0); Dihydroxyacetone phosphate; Glycerol 3-phosphate; Hydrogen Ion; Isononadecanoyl-CoA; LPA(a-25:0/0:0); NAD; NADH; PA(a-25:0/13:0); Phosphate; TG(a-25:0/13:0/i-19:0); Tridecanoyl-CoA; Water

## Summary
A triglyceride (TG, triacylglycerol, TAG, or triacylglyceride) is an ester derived from glycerol and three fatty acids. Triglycerides are the main constituents of body fat in humans and other animals, as well as vegetable fat. They are also present in the blood to enable the bidirectional transference of adipose fat and blood glucose from the liver, and are a major component of human skin oils (Wikipedia). De novo biosynthesis of triglycerides is also known as the phosphatidic acid pathway, and it is mainly associated with the liver and adipose tissue. All membrane-localized enzymes are coloured dark green in the image. First, dihydroxyacetone phosphate (or glycerone phosphate) from glycolysis is used by the cytosolic enzyme glycerol-3-phosphate dehydrogenase [NAD(+)] to synthesize sn-glycerol 3-phosphate. Second, the mitochondrial outer membrane enzyme glycerol-3-phosphate acyltransferase esterifies an acyl-group to the sn-1 position of sn-glycerol 3-phosphate to form 1-acyl-sn-glycerol 3-phosphate (lysophosphatidic acid or LPA). The next three steps are localized to the endoplasmic reticulum membrane. The enzyme 1-acyl-sn-glycerol-3-phosphate acyltransferase converts LPA into phosphatidic acid (1,2-diacyl-sn-glycerol 3-phosphate) by esterifying an acyl-group to the sn-2 position of the glycerol backbone. Next, magnesium-dependent phosphatidate phosphatase catalyzes the conversion of phosphatidic acid into diacylglycerol. Last, the enzyme diacylglycerol O-acyltransferase synthesizes triacylglycerol from diacylglycerol and a fatty acyl-CoA.